One subsystem of Genome-scale metabolic model of Rhodotorula toruloides (SysBioChalmers/MESBcourse), a genome-scale metabolic model of Rhodotorula toruloides NP11: 6 reactions.

1. palmitate transport, cytoplasm-endoplasmic reticulum membrane
   palmitate [cytoplasm] <-> palmitate [endoplasmic reticulum membrane]

2. palmitoleate transport, cytoplasm-endoplasmic reticulum membrane
   palmitoleate [cytoplasm] <-> palmitoleate [endoplasmic reticulum membrane]

3. stearate transport, cytoplasm-endoplasmic reticulum membrane
   stearate [cytoplasm] <-> stearate [endoplasmic reticulum membrane]

4. oleate transport, cytoplasm-endoplasmic reticulum membrane
   oleate [cytoplasm] <-> oleate [endoplasmic reticulum membrane]

5. linoleate transport, cytoplasm-endoplasmic reticulum membrane
   linoleate [cytoplasm] <-> linoleate [endoplasmic reticulum membrane]

6. linolenate transport, cytoplasm-endoplasmic reticulum membrane
   linolenate [cytoplasm] <-> linolenate [endoplasmic reticulum membrane]

Subsystem: Transport between c and erm